# Cardiolipin Biosynthesis CL(10:0/a-13:0/20:0/i-22:0) (SMP0179309, PW181001)

Organism: Homo sapiens
Category: Metabolic

## Description
Cardiolipin (CL) is an important component of the inner mitochondrial membrane where it constitutes about 20% of the total lipid composition. It is essential for the optimal function of numerous enzymes that are involved in mitochondrial energy metabolism (Wikipedia). Cardiolipin biosynthesis occurs mainly in the mitochondria, but there also exists an alternative synthesis route for CDP-diacylglycerol that takes place in the endoplasmic reticulum. This second route may supplement this pathway. All membrane-localized enzymes are coloured dark green in the image. First, dihydroxyacetone phosphate (or glycerone phosphate) from glycolysis is used by the cytosolic enzyme glycerol-3-phosphate dehydrogenase [NAD(+)] to synthesize sn-glycerol 3-phosphate. Second, the mitochondrial outer membrane enzyme glycerol-3-phosphate acyltransferase esterifies an acyl-group to the sn-1 position of sn-glycerol 3-phosphate to form 1-acyl-sn-glycerol 3-phosphate (lysophosphatidic acid or LPA). Third, the enzyme 1-acyl-sn-glycerol-3-phosphate acyltransferase converts LPA into phosphatidic acid (PA or 1,2-diacyl-sn-glycerol 3-phosphate) by esterifying an acyl-group to the sn-2 position of the glycerol backbone. PA is then transferred to the inner mitochondrial membrane to continue cardiolipin synthesis. Fourth, magnesium-dependent phosphatidate cytidylyltransferase catalyzes the conversion of PA into CDP-diacylglycerol. Fifth, CDP-diacylglycerol--glycerol-3-phosphate 3-phosphatidyltransferase synthesizes phosphatidylglycerophosphate (PGP). Sixth, phosphatidylglycerophosphatase and protein-tyrosine phosphatase dephosphorylates PGP to form phosphatidylglycerol (PG). Last, cardiolipin synthase catalyzes the synthesis of cardiolipin by transferring a phosphatidyl group from a second CDP-diacylglycerol to PG. It requires a divalent metal cation cofactor.

## References
PMID 16678169, PMID 21173190, PMID 22409430, PMID 18238778, PMID 24549054, PMID 7772607, PMID 14702039, PMID 17974005